Metabolism of xenobiotics by cytochrome P450 in Gardnerella vaginalis
Subsystem of 2702.331 (emmamglass/Gardnerella_Pangenome), a genome-scale metabolic model of Gardnerella vaginalis. It holds 20 reactions and 2 genes.
The model file names no subsystems; reactions are grouped by the subsystem or pathway that their identifiers have in BiGG, VMH, KEGG or MetaCyc, so a group may be only a fragment of its pathway.
Identifiers like gvg:HMPREF0421_20841 are KEGG genes, often of other species, which seem to stand in for this genome's matching genes.

1. Trichloroethanol:NAD+ oxidoreductase (rxn32682_c), EC 1.1.1.1
   Chloral hydrate + NADH + H+ <=> Trichloroethanol + H2O + NAD  (cytosol)
   Genes: gvg:HMPREF0421_20841

2. glutathione-S-transferase (rxn16246_c), EC 2.5.1.18
   2,3-Epoxyaflatoxin B1 + GSH <=> Aflatoxin B1exo-8,9-epoxide-GSH  (cytosol)
   Genes: abs:AZOBR_p1130155

3. 1,1-Dichloroethylene-Epoxide:Glutathione S-(Chloroepoxyethyl)Transferase [2-(S-Glutathionyl)Acetyl-Chloride-Forming] (rxn04895_c), EC 2.5.1.18
   2,2-Dichlorooxirane + GSH <=> 2-(S-Glutathionyl)acetyl chloride + H+ + Cl-  (cytosol)
   Genes: abs:AZOBR_p1130155

4. Trichloroethene:Glutathione S-(1,2-Dichlorovinyl)Transferase (rxn04903_c), EC 2.5.1.18
   TCE + GSH <=> DCVG + H+ + Cl-  (cytosol)
   Genes: abs:AZOBR_p1130155

5. 2-(S-Glutathionyl)Acetyl-Chloride:Glutathione 2-(S-Glutathionyl)Acetyltransferase (rxn07181_c), EC 2.5.1.18
   GSH + 2-(S-Glutathionyl)acetyl chloride <=> 2-(S-Glutathionyl)acetyl glutathione + H+ + Cl-  (cytosol)
   Genes: abs:AZOBR_p1130155

6. Chloroacetyl-Chloride:Glutathione S-Chloroacetyltransferase (rxn04896_c), EC 2.5.1.18
   Chloroacetyl chloride + GSH <=> S-(2-Chloroacetyl)glutathione + H+ + Cl-  (cytosol)
   Genes: abs:AZOBR_p1130155

7. 1-Nitro-5-Hydroxy-6-Glutathionyl-5,6-Dihydronaphthalene Glutathione-Lyase (Epoxide-Forming) (rxn04832_c), EC 2.5.1.18
   1-Nitronaphthalene-5,6-oxide + GSH <=> 1-Nitro-5-hydroxy-6-glutathionyl-5,6-dihydronaphthalene  (cytosol)
   Genes: abs:AZOBR_p1130155

8. 1-Nitro-7-Hydroxy-8-Glutathionyl-7,8-Dihydronaphthalene Glutathione-Lyase (Epoxide-Forming) (rxn04830_c), EC 2.5.1.18
   1-Nitronaphthalene-7,8-oxide + GSH <=> 1-Nitro-7-hydroxy-8-glutathionyl-7,8-dihydronaphthalene  (cytosol)
   Genes: abs:AZOBR_p1130155

9. 2,3-Dihydro-2-S-Glutathionyl-3-Hydroxy Bromobenzene Glutathione-Lyase (Epoxide-Forming) (rxn04873_c), EC 2.5.1.18
   Bromobenzene-2,3-oxide + GSH <=> 2,3-Dihydro-2-S-glutathionyl-3-hydroxy bromobenzene  (cytosol)
   Genes: abs:AZOBR_p1130155

10. 7,8-dihydro-7-hydroxy-8-S-glutathionyl-benzo[a]pyrene hydrolase (rxn15652_c), EC 2.5.1.18
   Benzo[a]pyrene-cis-7,8-dihydrodiol + GSH <=> 7,8-Dihydro-7-hydroxy-8-S-glutathionyl-benzo[a]pyrene + H2O  (cytosol)
   Genes: abs:AZOBR_p1130155

11. (1S)-Hydroxy-(2S)-Glutathionyl-1,2-Dihydronaphthalene Glutathione-Lyase (Epoxide-Forming) (rxn04811_c), EC 2.5.1.18
   (1S,2R)-Naphthalene epoxide + GSH <=> (1S)-Hydroxy-(2S)-glutathionyl-1,2-dihydronaphthalene  (cytosol)
   Genes: abs:AZOBR_p1130155

12. S-(2,2-Dichloro-1-Hydroxy)Ethyl-Glutathione 2,2-Dichloroacetaldehyde-Lyase (Glutathione-Forming) (rxn04894_c), EC 2.5.1.18
   2,2-Dichloroacetaldehyde + GSH <=> S-(2,2-Dichloro-1-hydroxy)ethyl glutathione  (cytosol)
   Genes: abs:AZOBR_p1130155

13. 4,5-Dihydro-4-Hydroxy-5-S-Glutathionyl-Benzo[A]Pyrene Glutathione-Lyase (Epoxide-Forming) (rxn04886_c), EC 2.5.1.18
   Benzo[a]pyrene-4,5-oxide + GSH <=> 4,5-Dihydro-4-hydroxy-5-S-glutathionyl-benzo[a]pyrene  (cytosol)
   Genes: abs:AZOBR_p1130155

14. 2-Bromoacetaldehyde:Glutathione S-(Formylmethyl)Transferase (rxn31883_c), EC 2.5.1.18
   2-Bromoacetaldehyde + GSH <=> HBr + S-(Formylmethyl)glutathione + H+  (cytosol)
   Genes: abs:AZOBR_p1130155

15. 1,2-Dibromoethane:Glutathione Ethylenetransferase (rxn32152_c), EC 2.5.1.18
   1,2-Dibromoethane + GSH <=> Glutathione episulfonium ion + H+ + 2 HBr  (cytosol)
   Genes: abs:AZOBR_p1130155

16. (1R)-Glutathionyl-(2R)-Hydroxy-1,2-Dihydronaphthalene Glutathione-Lyase (Epoxide-Forming) (rxn04810_c), EC 2.5.1.18
   GSH + (1S,2R)-Naphthalene epoxide <=> (1R)-Glutathionyl-(2R)-hydroxy-1,2-dihydronaphthalene  (cytosol)
   Genes: abs:AZOBR_p1130155

17. 3,4-Dihydro-3-Hydroxy-4-S-Glutathionyl Bromobenzene Glutathione-Lyase (Epoxide-Forming) (rxn04872_c), EC 2.5.1.18
   Bromobenzene-3,4-oxide + GSH <=> 3,4-Dihydro-3-hydroxy-4-S-glutathionyl bromobenzene  (cytosol)
   Genes: abs:AZOBR_p1130155

18. 1-Nitro-5-Glutathionyl-6-Hydroxy-5,6-Dihydronaphthalene Glutathione-Lyase (Epoxide-Forming) (rxn04833_c), EC 2.5.1.18
   GSH + 1-Nitronaphthalene-5,6-oxide <=> 1-Nitro-5-glutathionyl-6-hydroxy-5,6-dihydronaphthalene  (cytosol)
   Genes: abs:AZOBR_p1130155

19. (1R)-Hydroxy-(2R)-Glutathionyl-1,2-Dihydronaphthalene Glutathione-Lyase (Epoxide-Forming) (rxn04809_c), EC 2.5.1.18
   (1R,2S)-Naphthalene epoxide + GSH <=> (1R)-Hydroxy-(2R)-glutathionyl-1,2-dihydronaphthalene  (cytosol)
   Genes: abs:AZOBR_p1130155

20. 1-Nitro-7-Glutathionyl-8-Hydroxy-7,8-Dihydronaphthalene Glutathione-Lyase (Epoxide-Forming) (rxn04831_c), EC 2.5.1.18
   GSH + 1-Nitronaphthalene-7,8-oxide <=> 1-Nitro-7-glutathionyl-8-hydroxy-7,8-dihydronaphthalene  (cytosol)
   Genes: abs:AZOBR_p1130155

Genes: gvg:HMPREF0421_20841, abs:AZOBR_p1130155